A KEGG organism pathway
Organism: Streptomyces sp. RPA4-2 (Prokaryotes > Bacteria > Actinomycetota > Streptomyces)
The steps and any description are KEGG's general ones. This genome's genes are matched to them by orthology.

Reaction sequence 1
Step 1: Pyruvate + Thiamin diphosphate => 2-(alpha-Hydroxyethyl)thiamine diphosphate. Pyruvate + Thiamin diphosphate <=> 2-(alpha-Hydroxyethyl)thiamine diphosphate + CO2 (R00014, EC 1.2.4.1). Catalysed by pyruvate dehydrogenase E1 component: aceE (HEP85_12165), aceE (HEP85_13325), aceE (HEP85_37100).
Step 2: 2-(alpha-Hydroxyethyl)thiamine diphosphate + Enzyme N6-(lipoyl)lysine <=> [Dihydrolipoyllysine-residue acetyltransferase] S-acetyldihydrolipoyllysine + Thiamin diphosphate (R03270, EC 1.2.4.1). Catalysed by pyruvate dehydrogenase E1 component: aceE.
Step 3: [Dihydrolipoyllysine-residue acetyltransferase] S-acetyldihydrolipoyllysine <=> Acetyl-CoA + Enzyme N6-(dihydrolipoyl)lysine. Acetyl-CoA + Enzyme N6-(dihydrolipoyl)lysine <=> CoA + [Dihydrolipoyllysine-residue acetyltransferase] S-acetyldihydrolipoyllysine (R02569, EC 2.3.1.12). Catalysed by pyruvate dehydrogenase E2 component (dihydrolipoyllysine-residue acetyltransferase): HEP85_37225.
Alternative to steps 1-3: Pyruvate => Acetyl-CoA. Pyruvate + CoA + NAD+ <=> Acetyl-CoA + CO2 + NADH + H+ (R00209, EC 1.2.1.104). Catalysed by pyruvate dehydrogenase E1 component: aceE; dihydrolipoyl dehydrogenase: lpdA (HEP85_12150), lpdA (HEP85_35075); pyruvate dehydrogenase E2 component (dihydrolipoyllysine-residue acetyltransferase): HEP85_37225. Alternatively: 2 Reduced ferredoxin + Acetyl-CoA + CO2 + 2 H+ <=> 2 Oxidized ferredoxin + Pyruvate + CoA (R01196, EC 1.2.7.11). Catalysed by 2-oxoglutarate/2-oxoacid ferredoxin oxidoreductase subunit alpha: HEP85_23630; 2-oxoglutarate/2-oxoacid ferredoxin oxidoreductase subunit beta: HEP85_23625.
Step 4: Enzyme N6-(dihydrolipoyl)lysine <=> Enzyme N6-(lipoyl)lysine. Enzyme N6-(dihydrolipoyl)lysine + NAD+ <=> Enzyme N6-(lipoyl)lysine + NADH + H+ (R07618, EC 1.8.1.4). Catalysed by dihydrolipoyl dehydrogenase: lpdA.

Reaction sequence 2
Step 1: Acetyl-CoA <=> Acetyl phosphate. Acetyl-CoA + Orthophosphate <=> CoA + Acetyl phosphate (R00230, EC 2.3.1.8). Catalysed by phosphate acetyltransferase: pta (HEP85_27630).
Step 2: Acetyl phosphate <=> Acetate. ATP + Acetate <=> ADP + Acetyl phosphate (R00315, EC 2.7.2.1). Catalysed by acetate kinase: HEP85_27625.

Reaction sequence 3
Step 1: Phosphoenolpyruvate + CO2 => Oxaloacetate. Orthophosphate + Oxaloacetate <=> H2O + Phosphoenolpyruvate + CO2 (R00345, EC 4.1.1.31). Catalysed by phosphoenolpyruvate carboxylase: ppc (HEP85_17315).
Step 2: Oxaloacetate <=> (S)-Malate. (S)-Malate + NAD+ <=> Oxaloacetate + NADH + H+ (R00342, EC 1.1.1.37). Catalysed by malate dehydrogenase: HEP85_24565.

Further reactions
Pyruvate <=> Phosphoenolpyruvate. ATP + Pyruvate + Orthophosphate <=> AMP + Phosphoenolpyruvate + Diphosphate (R00206, EC 2.7.9.1). Catalysed by pyruvate, orthophosphate dikinase: ppdK (HEP85_13730).
Phosphoenolpyruvate => Pyruvate. ATP + Pyruvate <=> ADP + Phosphoenolpyruvate (R00200, EC 2.7.1.40). Catalysed by pyruvate kinase: pyk (HEP85_11250), pyk (HEP85_27620).
Acetyl phosphate => Acetate. Acetyl phosphate + H2O <=> Acetate + Orthophosphate (R00317, EC 3.6.1.7). Catalysed by acylphosphatase: HEP85_28490.
Acetate <=> Acetyl-CoA. ATP + Acetate + CoA <=> ADP + Acetyl-CoA + Orthophosphate (R00229, EC 6.2.1.13). Catalysed by acetate---CoA ligase (ADP-forming): HEP85_18200.
Acetate <=> Acetyl adenylate. ATP + Acetate <=> Diphosphate + Acetyl adenylate (R00316, EC 6.2.1.1). Catalysed by acetyl-CoA synthetase: HEP85_31030.
Acetyl adenylate <=> Acetyl-CoA. Acetyl adenylate + CoA <=> AMP + Acetyl-CoA (R00236, EC 6.2.1.1). Catalysed by acetyl-CoA synthetase: HEP85_31030.
Acetyl-CoA => Acetoacetyl-CoA. 2 Acetyl-CoA <=> CoA + Acetoacetyl-CoA (R00238, EC 2.3.1.9). Catalysed by acetyl-CoA C-acetyltransferase: HEP85_04455, HEP85_17070, HEP85_27525, HEP85_33225.
Acetyl-CoA => (S)-Malate. (S)-Malate + CoA <=> Acetyl-CoA + H2O + Glyoxylate (R00472, EC 2.3.3.9). Catalysed by malate synthase: aceB (HEP85_31205), aceB (HEP85_43245).
(S)-Malate <=> Pyruvate. (S)-Malate + NAD+ <=> Pyruvate + CO2 + NADH + H+ (R00214, EC 1.1.1.38). Catalysed by malate dehydrogenase (oxaloacetate-decarboxylating): HEP85_16305, HEP85_26875, HEP85_34465.
Pyruvate => Oxaloacetate. ATP + Pyruvate + HCO3- <=> ADP + Orthophosphate + Oxaloacetate (R00344, EC 6.4.1.1). Catalysed by pyruvate carboxylase: HEP85_06265.
Pyruvate => Acetate. Pyruvate + Ubiquinone + H2O <=> Acetate + Ubiquinol + CO2 (R03145, EC 1.2.5.1). Catalysed by pyruvate dehydrogenase (quinone): HEP85_02690, HEP85_30745.
Acetyl-CoA => Malonyl-CoA. ATP + Acetyl-CoA + HCO3- <=> ADP + Orthophosphate + Malonyl-CoA (R00742, EC 6.4.1.2). Catalysed by acetyl-CoA/propionyl-CoA/long-chain acyl-CoA carboxylase, biotin carboxylase, biotin carboxyl carrier protein: HEP85_21115, HEP85_25145.
Acetyl-CoA => alpha-Isopropylmalate. alpha-Isopropylmalate + CoA <=> Acetyl-CoA + 3-Methyl-2-oxobutanoic acid + H2O (R01213, EC 2.3.3.13). Catalysed by 2-isopropylmalate synthase: leuA (HEP85_13895), cimA (HEP85_28195), HEP85_35435.
(R)-Lactate => Pyruvate. (R)-Lactate + Acceptor <=> Pyruvate + Reduced acceptor (R00297, EC 1.1.99.6). Catalysed by D-lactate dehydrogenase: HEP85_02240.
Phosphoenolpyruvate => Pyruvate. Nucleoside triphosphate + Pyruvate <=> NDP + Phosphoenolpyruvate (R02320, EC 2.7.1.40). Catalysed by pyruvate kinase: pyk.
Oxaloacetate <=> Phosphoenolpyruvate. GTP + Oxaloacetate <=> GDP + Phosphoenolpyruvate + CO2 (R00431, EC 4.1.1.32). Catalysed by phosphoenolpyruvate carboxykinase (GTP): HEP85_25470.
Oxaloacetate <=> Phosphoenolpyruvate. ITP + Oxaloacetate <=> IDP + Phosphoenolpyruvate + CO2 (R00726, EC 4.1.1.32). Catalysed by phosphoenolpyruvate carboxykinase (GTP): HEP85_25470.
(S)-Malate <=> Fumarate. (S)-Malate <=> Fumarate + H2O (R01082, EC 4.2.1.2). Catalysed by fumarate hydratase, class I: HEP85_25815; fumarate hydratase, class II: HEP85_25795, fumC (HEP85_34460).
(S)-Lactate => Acetate. (S)-Lactate + Oxygen <=> Acetate + CO2 + H2O (R00319, EC 1.13.12.4). Catalysed by lactate 2-monooxygenase: HEP85_01895, HEP85_35870.
Ethanol <=> Acetaldehyde. Ethanol + NADP+ <=> Acetaldehyde + NADPH + H+ (R00746, EC 1.1.1.2). Catalysed by alcohol dehydrogenase (NADP+): HEP85_05020, HEP85_25255.
Acetaldehyde <=> Acetate. Acetaldehyde + NAD+ + H2O <=> Acetate + NADH + H+ (R00710, EC 1.2.1.3). Catalysed by aldehyde dehydrogenase (NAD+): HEP85_04080, HEP85_05085, HEP85_09400, HEP85_12905, HEP85_22635, HEP85_25100.
Acetaldehyde <=> Acetate. Acetaldehyde + NADP+ + H2O <=> Acetate + NADPH + H+ (R00711, EC 1.2.1.-). Catalysed by aldehyde dehydrogenase: HEP85_06485.
Ethanol <=> Acetaldehyde. Ethanol + NAD+ <=> Acetaldehyde + NADH + H+ (R00754, EC 1.1.1.1). Catalysed by alcohol dehydrogenase: HEP85_36355; S-(hydroxymethyl)glutathione dehydrogenase / alcohol dehydrogenase: HEP85_09395, HEP85_12800; alcohol dehydrogenase, propanol-preferring: HEP85_03895, HEP85_06675, HEP85_07445.
(R)-S-Lactoylglutathione => (R)-Lactate. (R)-S-Lactoylglutathione + H2O <=> Glutathione + (R)-Lactate (R01736, EC 3.1.2.6). Catalysed by hydroxyacylglutathione hydrolase: HEP85_08270.
Methylglyoxal => (R)-Lactate. (R)-Lactate <=> Methylglyoxal + H2O (R09796, EC 4.2.1.130). Catalysed by D-lactate dehydratase / protein deglycase: hchA (HEP85_04950).

The pathway described above: Pyruvate metabolism - Streptomyces sp. RPA4-2
KEGG pathway srpz00620
Class: Metabolism > Carbohydrate metabolism

Modules complete in this genome
Phosphate acetyltransferase-acetate kinase pathway, acetyl-CoA => acetate (M00579)
CAM (Crassulacean acid metabolism), dark (M00168)
Pyruvate oxidation, pyruvate => acetyl-CoA (M00307)
